Pathway: 2-Oxocarboxylic acid metabolism - Corynebacterium urogenitale
KEGG pathway cuo01210
Organism: Corynebacterium urogenitale (Prokaryotes > Bacteria > Actinomycetota > Corynebacterium)
The steps and any description are KEGG's general ones. This genome's genes are matched to them by orthology.
Class: Pathway map

2-Oxocarboxylic acids, also called 2-oxo acids and alpha-keto acids, are the most elementary set of metabolites that includes pyruvate (2-oxopropanoate), 2-oxobutanoate, oxaloacetate (2-oxosuccinate) and 2-oxoglutarate. This diagram illustrates the architecture of chain extension and modification reaction modules for 2-oxocarboxylic acids. The chain extension module RM001 is a tricarboxylic pathway where acetyl-CoA derived carbon is used to extend the chain length by one. The chain modification modules RM002 (including RM032) and RM033, together with a reductive amination step (RC00006 or RC00036), generate basic and branched-chain amino acids, respectively. The modification module RM030 is used in the biosynthesis of glucosinolates, a class of plant secondary metabolites, for conversion to oxime followed by addition of thio-glucose moiety. Furthermore, the chain extension from 2-oxoadipate to 2-oxosuberate is followed by coenzyme B biosynthesis in methonogenic archaea.

## Valine/isoleucine biosynthesis, pyruvate => valine / 2-oxobutanoate => isoleucine (module M00019, complete in this genome)
Step 1: Pyruvate => (S)-2-Acetolactate. (S)-2-Acetolactate + CO2 <=> 2 Pyruvate (R00226, EC 2.2.1.6). Catalysed by acetolactate synthase I/II/III large subunit: ilvB (CUROG_06480); acetolactate synthase I/III small subunit: ilvH (CUROG_06475).
Step 2: (S)-2-Acetolactate <=> 3-Hydroxy-3-methyl-2-oxobutanoic acid (R05071, EC 1.1.1.86). Catalysed by ketol-acid reductoisomerase: ilvC (CUROG_06470).
Step 3: 3-Hydroxy-3-methyl-2-oxobutanoic acid => (R)-2,3-Dihydroxy-3-methylbutanoate. (R)-2,3-Dihydroxy-3-methylbutanoate + NADP+ <=> 3-Hydroxy-3-methyl-2-oxobutanoic acid + NADPH + H+ (R04440, EC 1.1.1.86). Catalysed by ketol-acid reductoisomerase: ilvC.
  Alternative to steps 2-3: (S)-2-Acetolactate => (R)-2,3-Dihydroxy-3-methylbutanoate. (R)-2,3-Dihydroxy-3-methylbutanoate + NADP+ <=> (S)-2-Acetolactate + NADPH + H+ (R04439, EC 1.1.1.86). Catalysed by ketol-acid reductoisomerase: ilvC.
Step 4: (R)-2,3-Dihydroxy-3-methylbutanoate => 3-Methyl-2-oxobutanoic acid. (R)-2,3-Dihydroxy-3-methylbutanoate <=> 3-Methyl-2-oxobutanoic acid + H2O (R04441, EC 4.2.1.9). Catalysed by dihydroxy-acid dehydratase: ilvD (CUROG_06495).
Step 5: 3-Methyl-2-oxobutanoic acid <=> L-Valine. L-Valine + 2-Oxoglutarate <=> 3-Methyl-2-oxobutanoic acid + L-Glutamate (R01214, EC 2.6.1.42). Catalysed by branched-chain amino acid aminotransferase: ilvE (CUROG_03660).
Step 6: New starting compound: 2-Oxobutanoate => (S)-2-Aceto-2-hydroxybutanoate. Pyruvate + 2-Oxobutanoate <=> (S)-2-Aceto-2-hydroxybutanoate + CO2 (R08648, EC 2.2.1.6). Catalysed by acetolactate synthase I/II/III large subunit: ilvB; acetolactate synthase I/III small subunit: ilvH.
Step 7: (S)-2-Aceto-2-hydroxybutanoate <=> (R)-3-Hydroxy-3-methyl-2-oxopentanoate (R05069, EC 1.1.1.86). Catalysed by ketol-acid reductoisomerase: ilvC.
Step 8: (R)-3-Hydroxy-3-methyl-2-oxopentanoate => (R)-2,3-Dihydroxy-3-methylpentanoate. (R)-2,3-Dihydroxy-3-methylpentanoate + NADP+ <=> (R)-3-Hydroxy-3-methyl-2-oxopentanoate + NADPH + H+ (R05068, EC 1.1.1.86). Catalysed by ketol-acid reductoisomerase: ilvC.
Step 9: (R)-2,3-Dihydroxy-3-methylpentanoate => (S)-3-Methyl-2-oxopentanoic acid. (R)-2,3-Dihydroxy-3-methylpentanoate <=> (S)-3-Methyl-2-oxopentanoic acid + H2O (R05070, EC 4.2.1.9). Catalysed by dihydroxy-acid dehydratase: ilvD.
Step 10: (S)-3-Methyl-2-oxopentanoic acid <=> L-Isoleucine. L-Isoleucine + 2-Oxoglutarate <=> (S)-3-Methyl-2-oxopentanoic acid + L-Glutamate (R02199, EC 2.6.1.42). Catalysed by branched-chain amino acid aminotransferase: ilvE.

## Citrate cycle, first carbon oxidation, oxaloacetate => 2-oxoglutarate (module M00010, complete in this genome)
Step 1: Oxaloacetate + Acetyl-CoA => Citrate. Citrate + CoA <=> Acetyl-CoA + H2O + Oxaloacetate (R00351, EC 2.3.3.1, 2.3.3.5). Catalysed by citrate synthase: gltA2 (CUROG_02350); 2-methylcitrate synthase: prpC2 (CUROG_08200).
Step 2: Citrate => Isocitrate. Citrate <=> cis-Aconitate + H2O (R01325, EC 4.2.1.3). Catalysed by aconitate hydratase A / 2-methylisocitrate dehydratase: acn (CUROG_04930). Then: Isocitrate <=> cis-Aconitate + H2O (R01900, EC 4.2.1.3). Catalysed by aconitate hydratase A / 2-methylisocitrate dehydratase: acn. Alternatively: Citrate <=> Isocitrate (R01324, EC 4.2.1.3). Catalysed by aconitate hydratase A / 2-methylisocitrate dehydratase: acn.
Step 3: Isocitrate => 2-Oxoglutarate. Isocitrate + NADP+ <=> Oxalosuccinate + NADPH + H+ (R01899, EC 1.1.1.42). Catalysed by isocitrate dehydrogenase: icd (CUROG_08355). Then: Oxalosuccinate <=> 2-Oxoglutarate + CO2 (R00268, EC 1.1.1.42). Catalysed by isocitrate dehydrogenase: icd. Alternatively: Isocitrate + NADP+ <=> 2-Oxoglutarate + CO2 + NADPH + H+ (R00267, EC 1.1.1.42). Catalysed by isocitrate dehydrogenase: icd.

## Ornithine biosynthesis, glutamate => ornithine (module M00028, complete in this genome)
Step 1: L-Glutamate => N-Acetyl-L-glutamate. Acetyl-CoA + L-Glutamate <=> CoA + N-Acetyl-L-glutamate (R00259, EC 2.3.1.1). Catalysed by glutamate N-acetyltransferase / amino-acid N-acetyltransferase: argJ (CUROG_04325); N-acetylglutamate synthase: CUROG_01620.
Step 2: N-Acetyl-L-glutamate => N-Acetyl-L-glutamate 5-phosphate. ATP + N-Acetyl-L-glutamate <=> ADP + N-Acetyl-L-glutamate 5-phosphate (R02649, EC 2.7.2.8). Catalysed by acetylglutamate kinase: argB (CUROG_04330).
Step 3: N-Acetyl-L-glutamate 5-phosphate => N-Acetyl-L-glutamate 5-semialdehyde. N-Acetyl-L-glutamate 5-semialdehyde + Orthophosphate + NADP+ <=> N-Acetyl-L-glutamate 5-phosphate + NADPH + H+ (R03443, EC 1.2.1.38). Catalysed by N-acetyl-gamma-glutamyl-phosphate reductase: argC (CUROG_04320).
Step 4: N-Acetyl-L-glutamate 5-semialdehyde => N-Acetylornithine. N-Acetylornithine + 2-Oxoglutarate <=> N-Acetyl-L-glutamate 5-semialdehyde + L-Glutamate (R02283, EC 2.6.1.11). Catalysed by acetylornithine/N-succinyldiaminopimelate aminotransferase: argD (CUROG_04335).
Step 5: N-Acetylornithine => L-Ornithine. N-Acetylornithine + L-Glutamate <=> L-Ornithine + N-Acetyl-L-glutamate (R02282, EC 2.3.1.35). Catalysed by glutamate N-acetyltransferase / amino-acid N-acetyltransferase: argJ.

## Leucine biosynthesis, 2-oxoisovalerate => 2-oxoisocaproate (module M00432, complete in this genome)
Step 1: 3-Methyl-2-oxobutanoic acid + Acetyl-CoA => alpha-Isopropylmalate. alpha-Isopropylmalate + CoA <=> Acetyl-CoA + 3-Methyl-2-oxobutanoic acid + H2O (R01213, EC 2.3.3.13). Catalysed by 2-isopropylmalate synthase: leuA (CUROG_09875).
Step 2: alpha-Isopropylmalate => (2R,3S)-3-Isopropylmalate. alpha-Isopropylmalate <=> 2-Isopropylmaleate + H2O (R03968, EC 4.2.1.33). Catalysed by 3-isopropylmalate/(R)-2-methylmalate dehydratase large subunit: leuC (CUROG_06275); 3-isopropylmalate/(R)-2-methylmalate dehydratase small subunit: leuD (CUROG_06270). Then: (2R,3S)-3-Isopropylmalate <=> 2-Isopropylmaleate + H2O (R04001, EC 4.2.1.33). Catalysed by 3-isopropylmalate/(R)-2-methylmalate dehydratase large subunit: leuC; 3-isopropylmalate/(R)-2-methylmalate dehydratase small subunit: leuD.
Step 3: (2R,3S)-3-Isopropylmalate => 4-Methyl-2-oxopentanoate. (2R,3S)-3-Isopropylmalate + NAD+ <=> (2S)-2-Isopropyl-3-oxosuccinate + NADH + H+ (R04426, EC 1.1.1.85). Catalysed by 3-isopropylmalate dehydrogenase: leuB (CUROG_06420). Then: 4-Methyl-2-oxopentanoate + CO2 <=> (2S)-2-Isopropyl-3-oxosuccinate (R01652). Non-enzymatic.

## Isoleucine biosynthesis, pyruvate => 2-oxobutanoate (module M00535, partly present)
Step 1: Pyruvate => (R)-2-Methylmalate. Reaction R07399. No gene is listed for this step.
Step 2: (R)-2-Methylmalate => 2-Methylmaleate. (R)-2-Methylmalate <=> 2-Methylmaleate + H2O (R03896, EC 4.2.1.35). Catalysed by 3-isopropylmalate/(R)-2-methylmalate dehydratase large subunit: leuC; 3-isopropylmalate/(R)-2-methylmalate dehydratase small subunit: leuD.
Step 3: 2-Methylmaleate => D-erythro-3-Methylmalate. 2-Methylmaleate + H2O <=> D-erythro-3-Methylmalate (R03898, EC 4.2.1.35). Catalysed by 3-isopropylmalate/(R)-2-methylmalate dehydratase large subunit: leuC; 3-isopropylmalate/(R)-2-methylmalate dehydratase small subunit: leuD.
Step 4: D-erythro-3-Methylmalate => 2-Oxobutanoate. 2-Oxobutanoate + CO2 + NADH + H+ <=> D-erythro-3-Methylmalate + NAD+ (R00994, EC 1.1.1.85). Catalysed by 3-isopropylmalate dehydrogenase: leuB.

## Further reactions
  L-Aspartate => 4-Phospho-L-aspartate. ATP + L-Aspartate <=> ADP + 4-Phospho-L-aspartate (R00480, EC 2.7.2.4). Catalysed by aspartate kinase: lysC (CUROG_09845).
  4-Phospho-L-aspartate => L-Aspartate 4-semialdehyde. L-Aspartate 4-semialdehyde + Orthophosphate + NADP+ <=> 4-Phospho-L-aspartate + NADPH + H+ (R02291, EC 1.2.1.11). Catalysed by aspartate-semialdehyde dehydrogenase: asd (CUROG_09840).
  2-Oxoglutarate <=> L-Glutamate. L-Alanine + 2-Oxoglutarate <=> Pyruvate + L-Glutamate (R00258, EC 2.6.1.2). Catalysed by alanine-synthesizing transaminase: alaA (CUROG_01215).
  2-Oxoglutarate => Succinyl-CoA. 2-Oxoglutarate + CoA + NAD+ <=> Succinyl-CoA + CO2 + NADH + H+ (R08549, EC 1.2.1.105). Catalysed by dihydrolipoyl dehydrogenase: lpd (CUROG_09545); multifunctional 2-oxoglutarate metabolism enzyme: odhA (CUROG_06915).
  2-Oxoadipate => Glutaryl-CoA. 2-Oxoadipate + CoA + NAD+ <=> Glutaryl-CoA + CO2 + NADH + H+ (R01933, EC 1.2.1.-). Catalysed by dihydrolipoyl dehydrogenase: lpd.
  Pyruvate => Acetyl-CoA. Pyruvate + CoA + NAD+ <=> Acetyl-CoA + CO2 + NADH + H+ (R00209, EC 1.2.1.104). Catalysed by pyruvate dehydrogenase E1 component: aceE (CUROG_03450); dihydrolipoyl dehydrogenase: lpd; pyruvate dehydrogenase E2 component (dihydrolipoyllysine-residue acetyltransferase): aceF (CUROG_03645).
  3-Methyl-2-oxobutanoic acid => 2-Methylpropanoyl-CoA. 3-Methyl-2-oxobutanoic acid + CoA + NAD+ <=> 2-Methylpropanoyl-CoA + CO2 + NADH + H+ (R01210, EC 1.2.1.25). Catalysed by dihydrolipoyl dehydrogenase: lpd.
  2-Oxobutanoate <=> (S)-2-Aminobutanoate. (S)-2-Aminobutanoate + 2-Oxoglutarate <=> 2-Oxobutanoate + L-Glutamate (R10991, EC 2.6.1.42). Catalysed by branched-chain amino acid aminotransferase: ilvE.
  (S)-3-Methyl-2-oxopentanoic acid => (S)-2-Methylbutanoyl-CoA. (S)-3-Methyl-2-oxopentanoic acid + CoA + NAD+ <=> (S)-2-Methylbutanoyl-CoA + CO2 + NADH + H+ (R03171, EC 1.2.1.25). Catalysed by dihydrolipoyl dehydrogenase: lpd.
  alpha-Isopropylmalate => (2R,3S)-3-Isopropylmalate. (2R,3S)-3-Isopropylmalate <=> alpha-Isopropylmalate (R10170, EC 4.2.1.33). Catalysed by 3-isopropylmalate/(R)-2-methylmalate dehydratase large subunit: leuC; 3-isopropylmalate/(R)-2-methylmalate dehydratase small subunit: leuD.
  (2R,3S)-3-Isopropylmalate => 4-Methyl-2-oxopentanoate. (2R,3S)-3-Isopropylmalate + NAD+ <=> 4-Methyl-2-oxopentanoate + CO2 + NADH + H+ (R10052, EC 1.1.1.85). Catalysed by 3-isopropylmalate dehydrogenase: leuB.
  4-Methyl-2-oxopentanoate <=> L-Leucine. L-Leucine + 2-Oxoglutarate <=> 4-Methyl-2-oxopentanoate + L-Glutamate (R01090, EC 2.6.1.42). Catalysed by branched-chain amino acid aminotransferase: ilvE.
  4-Methyl-2-oxopentanoate => 3-Methylbutanoyl-CoA. 4-Methyl-2-oxopentanoate + CoA + NAD+ <=> 3-Methylbutanoyl-CoA + CO2 + NADH + H+ (R01651, EC 1.2.1.25). Catalysed by dihydrolipoyl dehydrogenase: lpd.
  2-(2'-Methylthio)ethylmalic acid <=> 3-(2'-Methylthio)ethylmalic acid (R08620, EC 4.2.1.170). Catalysed by 3-isopropylmalate/(R)-2-methylmalate dehydratase large subunit: leuC.
  Links 2-Oxo-5-methylthiopentanoic acid and Homomethionine. 2-Oxo-5-methylthiopentanoic acid + L-Amino acid <=> Homomethionine + 2-Oxo acid (R08622, EC 2.6.1.-). Catalysed by branched-chain amino acid aminotransferase: ilvE.
  2-(3'-Methylthio)propylmalic acid <=> 3-(3'-Methylthio)propylmalic acid (R08624, EC 4.2.1.170). Catalysed by 3-isopropylmalate/(R)-2-methylmalate dehydratase large subunit: leuC.
  Links 2-Oxo-6-methylthiohexanoic acid and Dihomomethionine. 2-Oxo-6-methylthiohexanoic acid + L-Amino acid <=> Dihomomethionine + 2-Oxo acid (R08626, EC 2.6.1.-). Catalysed by branched-chain amino acid aminotransferase: ilvE.
  2-(4'-Methylthio)butylmalic acid <=> 3-(4'-Methylthio)butylmalic acid (R08628, EC 4.2.1.170). Catalysed by 3-isopropylmalate/(R)-2-methylmalate dehydratase large subunit: leuC.
  2-(5'-Methylthio)pentylmalic acid <=> 3-(5'-Methylthio)pentylmalic acid (R08634, EC 4.2.1.170). Catalysed by 3-isopropylmalate/(R)-2-methylmalate dehydratase large subunit: leuC.
  2-(6'-Methylthio)hexylmalic acid <=> 3-(6'-Methylthio)hexylmalic acid (R08641, EC 4.2.1.170). Catalysed by 3-isopropylmalate/(R)-2-methylmalate dehydratase large subunit: leuC.
  2-(7'-Methylthio)heptylmalic acid <=> 3-(7'-Methylthio)heptylmalic acid (R08645, EC 4.2.1.170). Catalysed by 3-isopropylmalate/(R)-2-methylmalate dehydratase large subunit: leuC.

## Modules complete in this genome
  Valine/isoleucine biosynthesis, pyruvate => valine / 2-oxobutanoate => isoleucine (M00019)
  Ornithine biosynthesis, glutamate => ornithine (M00028)
  Citrate cycle, first carbon oxidation, oxaloacetate => 2-oxoglutarate (M00010)
  Citrate cycle, second carbon oxidation, 2-oxoglutarate => oxaloacetate (M00011)
  Leucine biosynthesis, 2-oxoisovalerate => 2-oxoisocaproate (M00432)
  Pyruvate oxidation, pyruvate => acetyl-CoA (M00307)
